One subsystem of ModelinRefCondition_4ppcys (SystemsBioinformatics/cbmpy), a genome-scale metabolic model of an organism or community that the file does not name: 11 reactions.
The model file names no subsystems; reactions are grouped by the subsystem or pathway that their identifiers have in BiGG, VMH, KEGG or MetaCyc, so a group may be only a fragment of its pathway.

1. Mehler reaction, EC 1.6.3.2
   H+ + 0.5 O2 + Nicotinamide adenine dinucleotide phosphate - reduced → H2O + Nicotinamide adenine dinucleotide phosphate  (cytosol)

2. photosystem I (ferrocytochrome)
   2 Ferrocytochrome c6 [thylakoid lumen] + 2 Oxidized ferredoxin [cytosol] + 2 Photon [cytosol] → 2 Ferricytochrome c6 [thylakoid lumen] + 2 Reduced ferredoxin [cytosol]

3. ferredoxin---NADP+ reductase, EC 1.18.1.2
   H+ + Nicotinamide adenine dinucleotide phosphate + 2 Reduced ferredoxin ⇌ Nicotinamide adenine dinucleotide phosphate - reduced + 2 Oxidized ferredoxin  (cytosol)

4. photosystem I (plastocyanin)
   2 Plastocyanin(Cu+) [thylakoid lumen] + 2 Oxidized ferredoxin [cytosol] + 2 Photon [cytosol] → 2 Plastocyanin(Cu2+) [thylakoid lumen] + 2 Reduced ferredoxin [cytosol]

5. Cyclic Electron Flow
   2 H+ [cytosol] + Plastoquinone [thylakoid lumen] + 2 Reduced ferredoxin [cytosol] → Plastoquinol [thylakoid lumen] + 2 Oxidized ferredoxin [cytosol]

6. cytochrome oxidase bd (plastocianine-8_ 2 protons) (lumen)
   Plastoquinol + 0.5 O2 → Plastoquinone + H2O  (thylakoid lumen)

7. photosystem II
   2 H+ [cytosol] + Plastoquinone [thylakoid lumen] + H2O [thylakoid lumen] + 2 Photon [cytosol] → 2 H+ [thylakoid lumen] + Plastoquinol [thylakoid lumen] + 0.5 O2 [thylakoid lumen]

8. cytochrome b6/f complex
   2 H+ [cytosol] + Plastoquinol [thylakoid lumen] + 2 Plastocyanin(Cu2+) [thylakoid lumen] → 4 H+ [thylakoid lumen] + Plastoquinone [thylakoid lumen] + 2 Plastocyanin(Cu+) [thylakoid lumen]

9. cytochrome c oxidase, synechocystis (2 protons)
   4 H+ [cytosol] + 2 Plastocyanin(Cu+) [thylakoid lumen] + 0.5 O2 [thylakoid lumen] → 2 H+ [thylakoid lumen] + 2 Plastocyanin(Cu2+) [thylakoid lumen] + H2O [thylakoid lumen]

10. cytochrome b6/f complex
   2 H+ [cytosol] + 2 Ferricytochrome c6 [thylakoid lumen] + Plastoquinol [thylakoid lumen] → 4 H+ [thylakoid lumen] + 2 Ferrocytochrome c6 [thylakoid lumen] + Plastoquinone [thylakoid lumen]

11. cytochrome c oxidase, synechocystis (2 protons)
   4 H+ [cytosol] + 2 Ferrocytochrome c6 [thylakoid lumen] + 0.5 O2 [thylakoid lumen] → 2 H+ [thylakoid lumen] + 2 Ferricytochrome c6 [thylakoid lumen] + H2O [thylakoid lumen]

Subsystem: Photosynthesis